Cardiolipin Biosynthesis CL(i-12:0/i-12:0/a-17:0/i-17:0)[rac] (SMP0431278)

Organism: Mus musculus
Category: Metabolite Pathway / Metabolic

Reactions among these elements
1. Dihydroxyacetone phosphate + NADH => Glycerol 3-phosphate + NAD; catalyst: Glycerol-3-phosphate dehydrogenase [NAD(+)], cytoplasmic (Gpd1)
2. Isododecanoyl-CoA + Glycerol 3-phosphate => Coenzyme A + LysoPA(i-12:0/0:0); catalyst: Glycerol-3-phosphate acyltransferase
3. LysoPA(i-12:0/0:0) + Isododecanoyl-CoA => PA(i-12:0/i-12:0) + Coenzyme A; catalyst: 1-Acyl-sn-glycerol-3-phosphate acyltransferase epsilon
4. Cytidine triphosphate + PA(i-12:0/i-12:0) => Pyrophosphate + CDP-DG(i-12:0/i-12:0); catalyst: Phosphatidate cytidylyltransferase 2
5. CDP-DG(i-12:0/i-12:0) + Glycerol 3-phosphate => PGP(i-12:0/i-12:0) + Cytidine monophosphate; catalyst: CDP-diacylglycerol--glycerol-3-phosphate 3-phosphatidyltransferase, mitochondrial

Proteins
Glycerol-3-phosphate dehydrogenase [NAD(+)], cytoplasmic (Gpd1, P13707); Glycerol-3-phosphate dehydrogenase [NAD(+)], cytoplasmic (Gpd1, Q5DTS5); 1-Acyl-sn-glycerol-3-phosphate acyltransferase epsilon (Agpat5, Q9D1E8); 1-acyl-sn-glycerol-3-phosphate acyltransferase epsilon (Agpat5, Q8CGN6); Phosphatidate cytidylyltransferase 2 (Cds2, Q99L43); Phosphatidate cytidylyltransferase 2 (Cds2, Q6NSU1); CDP-diacylglycerol--glycerol-3-phosphate 3-phosphatidyltransferase, mitochondrial (Pgs1, Q8BHF7); CDP-diacylglycerol--glycerol-3-phosphate 3-phosphatidyltransferase, mitochondrial (Pgs1, Q8R4R7); Phosphatidylglycerophosphatase and protein-tyrosine phosphatase 1 (Ptpmt1, Q66GT5); Phosphatidylglycerophosphatase and protein-tyrosine phosphatase 1 (Ptpmt1, Q9D622); Glycerol-3-phosphate acyltransferase; Cardiolipin synthase

Genes in the diagram
Gpam, Crls1

Metabolites
CDP-DG(a-17:0/i-17:0); CDP-DG(i-12:0/i-12:0); Coenzyme A; Cytidine monophosphate; Cytidine triphosphate; Dihydroxyacetone phosphate; Glycerol 3-phosphate; Hydrogen Ion; Isododecanoyl-CoA; LysoPA(i-12:0/0:0); NAD; NADH; PA(i-12:0/i-12:0); PG(16:0/16:0); PGP(i-12:0/i-12:0); Phosphate; Pyrophosphate; Water

Summary
Cardiolipin (CL) is an important component of the inner mitochondrial membrane where it constitutes about 20% of the total lipid composition. It is essential for the optimal function of numerous enzymes that are involved in mitochondrial energy metabolism (Wikipedia). Cardiolipin biosynthesis occurs mainly in the mitochondria, but there also exists an alternative synthesis route for CDP-diacylglycerol that takes place in the endoplasmic reticulum. This second route may supplement this pathway. All membrane-localized enzymes are coloured dark green in the image. First, dihydroxyacetone phosphate (or glycerone phosphate) from glycolysis is used by the cytosolic enzyme glycerol-3-phosphate dehydrogenase [NAD(+)] to synthesize sn-glycerol 3-phosphate. Second, the mitochondrial outer membrane enzyme glycerol-3-phosphate acyltransferase esterifies an acyl-group to the sn-1 position of sn-glycerol 3-phosphate to form 1-acyl-sn-glycerol 3-phosphate (lysophosphatidic acid or LPA). Third, the enzyme 1-acyl-sn-glycerol-3-phosphate acyltransferase converts LPA into phosphatidic acid (PA or 1,2-diacyl-sn-glycerol 3-phosphate) by esterifying an acyl-group to the sn-2 position of the glycerol backbone. PA is then transferred to the inner mitochondrial membrane to continue cardiolipin synthesis. Fourth, magnesium-dependent phosphatidate cytidylyltransferase catalyzes the conversion of PA into CDP-diacylglycerol. Fifth, CDP-diacylglycerol--glycerol-3-phosphate 3-phosphatidyltransferase synthesizes phosphatidylglycerophosphate (PGP). Sixth, phosphatidylglycerophosphatase and protein-tyrosine phosphatase dephosphorylates PGP to form phosphatidylglycerol (PG). Last, cardiolipin synthase catalyzes the synthesis of cardiolipin by transferring a phosphatidyl group from a second CDP-diacylglycerol to PG. It requires a divalent metal cation cofactor.

References
PMID 3027100, PMID 3755721, PMID 3015943, PMID 1721057, PMID 16682971, PMID 16141072